AGORA 1.03 Prevotella stercorea DSM 18206: Methionine and cysteine metabolism
Organism: Prevotella stercorea DSM 18206
10 reactions and 8 genes.

reaction | equation | compartment | EC | gene rule | PMID
AHCYSNS_r: S-adenosylhomocysteine nucleosidase reversible | S-Adenosyl-L-homocysteine + Water <=> Adenine + S-Ribosyl-L-homocysteine | cytosol | 3.2.2.9 | g.23116.CDS.1282 and g.23116.CDS.1282 | -
RHCCE: S-ribosylhomocysteine cleavage enzyme | S-Ribosyl-L-homocysteine => 4,5-dihydroxy-2,3-pentanedione + L-homocysteine | cytosol | 4.4.1.21 | g.23116.CDS.1277 | -
AHSERL3: O-Acetyl-L-homoserine acetate-lyase | O-Acetyl-L-homoserine + Reduced thioredoxin + thiosulfate(2-) <=> acetate + proton + L-homocysteine + Sulfite + Oxidized thioredoxin | cytosol | - | g.23116.CDS.313 or g.23116.CDS.1230 | -
CYSTS: Cystathionine Beta-Synthase | L-homocysteine + L-serine => L-cystathionine + Water | cytosol | 4.2.1.22 | - | -
CYSTGL: Cystathionine G-Lyase | L-cystathionine + Water => 2-Oxobutanoate + L-cysteine + Ammonium | cytosol | 4.4.1.1 | - | -
METS: Methionine Synthase | 5-Methyltetrahydrofolate + L-homocysteine => proton + L-methionine + 5,6,7,8-Tetrahydrofolate | cytosol | 2.1.1.13 | g.23116.CDS.1276 or g.23116.CDS.1956 | -
METAT: Methionine Adenosyltransferase | ATP + Water + L-methionine => S-Adenosyl-L-methionine + hydrogenphosphate + Diphosphate | cytosol | 2.5.1.6 | g.23116.CDS.2180 | -
AHSERL2: O-acetylhomoserine (thiol)-lyase | O-Acetyl-L-homoserine + Hydrogen sulfide => acetate + proton + L-homocysteine | cytosol | 2.5.1.49 | g.23116.CDS.313 or g.23116.CDS.1230 | -
HSST: homoserine O-succinyltransferase | L-homoserine + Succinyl-CoA => Coenzyme A + O-Succinyl-L-homoserine | cytosol | 2.3.1.46 | g.23116.CDS.1077 | -
SHSL2: O-succinylhomoserine lyase (H2S), irreversible | Hydrogen sulfide + O-Succinyl-L-homoserine => proton + L-homocysteine + Succinate | cytosol | 2.5.1.-, 2.5.1.48 | g.23116.CDS.313 or g.23116.CDS.1230 | -

Genes: g.23116.CDS.1282, g.23116.CDS.313, g.23116.CDS.1230, g.23116.CDS.1077, g.23116.CDS.2180, g.23116.CDS.1276, g.23116.CDS.1956, g.23116.CDS.1277